Thiamin biosynthesis in Sinorhizobium meliloti 1021
Subsystem of Sinorhizobium meliloti 1021 SEED model (ModelSEED/ProjectNotebooks), a genome-scale metabolic model of Sinorhizobium meliloti 1021. It holds 6 reactions and 6 genes.

1. glycine oxidase, EC 1.4.3.19
   Glycine => 3 H+ + Iminoglycine  (cytosol)
   Genes: peg.6163

2. 4-amino-5-hydroxymethyl-2-methylpyrimidine synthetase
   H2O + AIR <=> 0.5 O2 + Phosphate + 2 H+ + Glycolaldehyde + Toxopyrimidine  (cytosol)
   Genes: peg.6162

3. ATP:4-amino-5-hydroxymethyl-2-methylpyrimidine 5-phosphotransferase, EC 2.7.1.49
   ATP + Toxopyrimidine <=> ADP + 4-Amino-5-phosphomethyl-2-methylpyrimidine  (cytosol)
   Genes: peg.5722

4. ATP:4-amino-2-methyl-5-phosphomethylpyrimidine phosphotransferase, EC 2.7.4.7
   ATP + 4-Amino-5-phosphomethyl-2-methylpyrimidine <=> ADP + 4-Amino-2-methyl-5-diphosphomethylpyrimidine  (cytosol)
   Genes: peg.5722

5. 2-Methyl-4-amino-5-hydroxymethylpyrimidine-diphosphate:4-methyl-5-, EC 2.5.1.3
   H+ + 4-Methyl-5--2-phosphoethyl-thiazole + 4-Amino-2-methyl-5-diphosphomethylpyrimidine <=> PPi + Thiamine phosphate  (cytosol)
   Genes: (peg.4074) or (peg.6165)

6. ATP:thiamin pyrophosphotransferase, EC 2.7.6.2
   ATP + Thiamin <=> AMP + TPP  (cytosol)
   Genes: peg.4544

Genes: peg.6163, peg.6162, peg.5722, peg.4544, peg.4074, peg.6165